Reactions with no subsystem in an organism or community that the file does not name (part 7 of 11)
Subsystem of transition_SBML (jmjung83/PetriNet_for_therapeuticTarget_of_muscleAtrophy), a genome-scale metabolic model of an organism or community that the file does not name. It holds 7283 reactions.

3975. T5941
   Entrez403278 → P_Entrez403278  (myocyte)

3976. T5944
   Entrez27254 → P_Entrez27254  (myocyte)

3977. T5946
   Entrez51552 → P_Entrez51552  (myocyte)

3978. T5947
   Entrez10273 → P_Entrez10273  (myocyte)

3979. T5948
   Entrez91661 → P_Entrez91661  (myocyte)

3980. T5949
   P_Entrez472 → Entrez472  (myocyte)

3981. T5950
   Entrez3306 → P_Entrez3306  (myocyte)

3982. T5952
   Entrez5687 → P_Entrez5687  (myocyte)

3983. T5953
   Entrez9459 → P_Entrez9459  (myocyte)

3984. T5954
   Entrez55796 → P_Entrez55796  (myocyte)

3985. T5955
   Entrez1857 → P_Entrez1857  (myocyte)

3986. T5957
   Entrez7852 → P_Entrez7852  (myocyte)

3987. T5958
   Entrez10848 → P_Entrez10848  (myocyte)

3988. T5959
   Entrez2268 → P_Entrez2268  (myocyte)

3989. T5960
   Entrez10783 → P_Entrez10783  (myocyte)

3990. T5961
   Entrez6945 → P_Entrez6945  (myocyte)

3991. T5964
   Entrez86614 → P_Entrez86614  (myocyte)

3992. T5965
   Entrez81285 → P_Entrez81285  (myocyte)

3993. T5966
   Entrez5223 → P_Entrez5223  (myocyte)

3994. T5967
   P_Entrez805 → Entrez805  (myocyte)

3995. T5970
   Entrez162655 → P_Entrez162655  (myocyte)

3996. T5971
   Entrez7529 → P_Entrez7529  (myocyte)

3997. T5972
   Entrez10011 → P_Entrez10011  (myocyte)

3998. T5973
   Entrez81608 → P_Entrez81608  (myocyte)

3999. T5974
   Entrez252884 → P_Entrez252884  (myocyte)

4000. T5975
   Entrez7855 → P_Entrez7855  (myocyte)

4001. T5976
   Entrez2788 → P_Entrez2788  (myocyte)

4002. T5979
   Entrez1616 → P_Entrez1616  (myocyte)

4003. T5980
   P_Entrez6885 → Entrez6885  (myocyte)

4004. T5982
   Entrez10572 → P_Entrez10572  (myocyte)

4005. T5983
   Entrez10011 → P_Entrez10011  (myocyte)

4006. T5984
   Entrez55796 → P_Entrez55796  (myocyte)

4007. T5987
   Entrez55746 → P_Entrez55746  (myocyte)

4008. T5988
   Entrez3985 → P_Entrez3985  (myocyte)

4009. T5989
   Entrez2829 → P_Entrez2829  (myocyte)

4010. T5990
   Entrez23636 → P_Entrez23636  (myocyte)

4011. T5992
   Entrez54738 → P_Entrez54738  (myocyte)

4012. T5993
   Entrez9203 → P_Entrez9203  (myocyte)

4013. T5994
   Entrez23676 → P_Entrez23676  (myocyte)

4014. T5997
   Entrez55616 → P_Entrez55616  (myocyte)

4015. T5998
   Entrez390323 → P_Entrez390323  (myocyte)

4016. T5999
   Entrez254879 → P_Entrez254879  (myocyte)

4017. T6000
   Entrez2869 → P_Entrez2869  (myocyte)

4018. T6001
   Entrez115 → P_Entrez115  (myocyte)

4019. T6002
   Entrez1407 → P_Entrez1407  (myocyte)

4020. T6004
   Entrez2770 → P_Entrez2770  (myocyte)

4021. T6005
   Entrez283748 → P_Entrez283748  (myocyte)

4022. T6007
   Entrez2353 → P_Entrez2353  (myocyte)

4023. T6009
   Entrez5326 → P_Entrez5326  (myocyte)

4024. T6010
   Entrez100132074 → P_Entrez100132074  (myocyte)

4025. T6011
   Entrez1195 → P_Entrez1195  (myocyte)

4026. T6012
   Entrez5132 → P_Entrez5132  (myocyte)

4027. T6016
   Entrez10741 → P_Entrez10741  (myocyte)

4028. T6017
   Entrez7297 → P_Entrez7297  (myocyte)

4029. T6021
   Entrez28984 → P_Entrez28984  (myocyte)

4030. T6022
   Entrez26273 → P_Entrez26273  (myocyte)

4031. T6024
   Entrez3297 → P_Entrez3297  (myocyte)

4032. T6026
   Entrez2475 → P_Entrez2475  (myocyte)

4033. T6029
   Entrez5336 → P_Entrez5336  (myocyte)

4034. T6030
   Entrez26532 → P_Entrez26532  (myocyte)

4035. T6032
   Entrez6945 → P_Entrez6945  (myocyte)

4036. T6034
   Entrez10657 → P_Entrez10657  (myocyte)

4037. T6036
   Entrez4869 → P_Entrez4869  (myocyte)

4038. T6037
   Entrez7297 → P_Entrez7297  (myocyte)

4039. T6038
   Entrez338662 → P_Entrez338662  (myocyte)

4040. T6039
   Entrez6945 → P_Entrez6945  (myocyte)

4041. T6041
   Entrez57369 → P_Entrez57369  (myocyte)

4042. T6042
   Entrez7297 → P_Entrez7297  (myocyte)

4043. T6043
   Entrez1975 → P_Entrez1975  (myocyte)

4044. T6044
   Entrez391192 → P_Entrez391192  (myocyte)

4045. T6045
   Entrez390445 → P_Entrez390445  (myocyte)

4046. T6046
   Entrez390882 → P_Entrez390882  (myocyte)

4047. T6047
   Entrez5528 → P_Entrez5528  (myocyte)

4048. T6050
   Entrez10335 → P_Entrez10335  (myocyte)

4049. T6051
   Entrez10073 → P_Entrez10073  (myocyte)

4050. T6052
   Entrez5831 → P_Entrez5831  (myocyte)

4051. T6054
   Entrez11059 → P_Entrez11059  (myocyte)

4052. T6056
   Entrez2735 → P_Entrez2735  (myocyte)

4053. T6057
   Entrez2775 → P_Entrez2775  (myocyte)

4054. T6058
   Entrez22950 → P_Entrez22950  (myocyte)

4055. T6059
   Entrez5294 → P_Entrez5294  (myocyte)

4056. T6062
   Entrez26658 → P_Entrez26658  (myocyte)

4057. T6063
   Entrez4303 → P_Entrez4303  (myocyte)

4058. T6065
   Entrez94104 → P_Entrez94104  (myocyte)

4059. T6066
   Entrez10856 → P_Entrez10856  (myocyte)

4060. T6067
   P_Entrez6608 → Entrez6608  (myocyte)

4061. T6069
   Entrez5929 → P_Entrez5929  (myocyte)

4062. T6070
   Entrez55616 → P_Entrez55616  (myocyte)

4063. T6071
   Entrez11165 → P_Entrez11165  (myocyte)

4064. T6072
   Entrez4208 → P_Entrez4208  (myocyte)

4065. T6073
   Entrez94104 → P_Entrez94104  (myocyte)

4066. T6074
   Entrez122953 → P_Entrez122953  (myocyte)

4067. T6075
   Entrez9213 → P_Entrez9213  (myocyte)

4068. T6078
   P_Entrez8336 → Entrez8336  (myocyte)

4069. T6079
   Entrez9322 → P_Entrez9322  (myocyte)

4070. T6080
   Entrez6330 → P_Entrez6330  (myocyte)

4071. T6081
   Entrez10657 → P_Entrez10657  (myocyte)

4072. T6086
   Entrez65056 → P_Entrez65056  (myocyte)

4073. T6090
   Entrez23676 → P_Entrez23676  (myocyte)

4074. T6092
   Entrez6237 → P_Entrez6237  (myocyte)

4075. T6095
   Entrez4082 → P_Entrez4082  (myocyte)

4076. T6096
   Entrez7297 → P_Entrez7297  (myocyte)

4077. T6097
   Entrez57573 → P_Entrez57573  (myocyte)

4078. T6098
   Entrez9203 → P_Entrez9203  (myocyte)

4079. T6099
   Entrez57057 → P_Entrez57057  (myocyte)

4080. T6102
   Entrez100132074 → P_Entrez100132074  (myocyte)

4081. T6106
   Entrez8321 → P_Entrez8321  (myocyte)

4082. T6108
   P_Entrez8370 → Entrez8370  (myocyte)

4083. T6112
   Entrez125963 → P_Entrez125963  (myocyte)

4084. T6113
   Entrez8395 → P_Entrez8395  (myocyte)

4085. T6114
   Entrez6196 → P_Entrez6196  (myocyte)

4086. T6115
   Entrez23533 → P_Entrez23533  (myocyte)

4087. T6116
   Entrez1455 → P_Entrez1455  (myocyte)

4088. T6117
   P_Entrez818 → Entrez818  (myocyte)

4089. T6118
   Entrez158931 → P_Entrez158931  (myocyte)

4090. T6119
   Entrez10948 → P_Entrez10948  (myocyte)

4091. T6120
   Entrez5518 → P_Entrez5518  (myocyte)

4092. T6121
   Entrez2790 → P_Entrez2790  (myocyte)

4093. T6122
   Entrez2353 → P_Entrez2353  (myocyte)

4094. T6123
   Entrez10603 → P_Entrez10603  (myocyte)

4095. T6124
   Entrez2736 → P_Entrez2736  (myocyte)

4096. T6125
   Entrez1112 → P_Entrez1112  (myocyte)

4097. T6128
   Entrez8322 → P_Entrez8322  (myocyte)

4098. T6130
   Entrez93 → P_Entrez93  (myocyte)

4099. T6131
   Entrez7297 → P_Entrez7297  (myocyte)

4100. T6134
   Entrez390260 → P_Entrez390260  (myocyte)

4101. T6136
   Entrez2042 → P_Entrez2042  (myocyte)

4102. T6138
   Entrez2017 → P_Entrez2017  (myocyte)

4103. T6139
   Entrez11116 → P_Entrez11116  (myocyte)

4104. T6141
   Entrez5909 → P_Entrez5909  (myocyte)

4105. T6143
   Entrez140609 → P_Entrez140609  (myocyte)

4106. T6144
   Entrez6331 → P_Entrez6331  (myocyte)

4107. T6146
   Entrez9904 → P_Entrez9904  (myocyte)

4108. T6150
   Entrez7458 → P_Entrez7458  (myocyte)

4109. T6151
   Entrez4188 → P_Entrez4188  (myocyte)

4110. T6152
   Entrez5887 → P_Entrez5887  (myocyte)

4111. T6153
   Entrez5294 → P_Entrez5294  (myocyte)

4112. T6154
   Entrez5140 → P_Entrez5140  (myocyte)

4113. T6155
   P_Entrez1454 → Entrez1454  (myocyte)

4114. T6156
   Entrez2535 → P_Entrez2535  (myocyte)

4115. T6157
   Entrez602 → P_Entrez602  (myocyte)

4116. T6159
   Entrez3587 → P_Entrez3587  (myocyte)

4117. T6161
   Entrez8224 → P_Entrez8224  (myocyte)

4118. T6162
   Entrez482 → P_Entrez482  (myocyte)

4119. T6163
   Entrez8321 → P_Entrez8321  (myocyte)

4120. T6165
   Entrez8725 → P_Entrez8725  (myocyte)

4121. T6166
   Entrez5687 → P_Entrez5687  (myocyte)

4122. T6167
   Entrez2829 → P_Entrez2829  (myocyte)

4123. T6168
   Entrez3265 → P_Entrez3265  (myocyte)

4124. T6169
   Entrez8576 → P_Entrez8576  (myocyte)

4125. T6172
   Entrez10848 → P_Entrez10848  (myocyte)

4126. T6173
   Entrez25759 → P_Entrez25759  (myocyte)

4127. T6175
   Entrez2775 → P_Entrez2775  (myocyte)

4128. T6176
   Entrez8853 → P_Entrez8853  (myocyte)

4129. T6177
   Entrez6237 → P_Entrez6237  (myocyte)

4130. T6179
   Entrez8550 → P_Entrez8550  (myocyte)

4131. T6181
   Entrez7469 → P_Entrez7469  (myocyte)

4132. T6182
   Entrez8048 → P_Entrez8048  (myocyte)

4133. T6183
   Entrez55796 → P_Entrez55796  (myocyte)

4134. T6185
   P_Entrez8354 → Entrez8354  (myocyte)

4135. T6186
   Entrez9111 → P_Entrez9111  (myocyte)

4136. T6188
   Entrez5971 → P_Entrez5971  (myocyte)

4137. T6189
   Entrez253314 → P_Entrez253314  (myocyte)

4138. T6190
   Entrez26476 → P_Entrez26476  (myocyte)

4139. T6191
   Entrez646 → P_Entrez646  (myocyte)

4140. T6192
   Entrez56915 → P_Entrez56915  (myocyte)

4141. T6193
   Entrez56957 → P_Entrez56957  (myocyte)

4142. T6194
   Entrez3059 → P_Entrez3059  (myocyte)

4143. T6195
   Entrez2735 → P_Entrez2735  (myocyte)

4144. T6197
   Entrez399694 → P_Entrez399694  (myocyte)

4145. T6198
   Entrez390892 → P_Entrez390892  (myocyte)

4146. T6199
   Entrez10073 → P_Entrez10073  (myocyte)

4147. T6200
   Entrez8576 → P_Entrez8576  (myocyte)

4148. T6202
   P_Entrez5260 → Entrez5260  (myocyte)

4149. T6203
   Entrez7855 → P_Entrez7855  (myocyte)

4150. T6204
   Entrez8751 → P_Entrez8751  (myocyte)

4151. T6205
   Entrez25970 → P_Entrez25970  (myocyte)

4152. T6206
   Entrez55323 → P_Entrez55323  (myocyte)

4153. T6207
   Entrez7205 → P_Entrez7205  (myocyte)

4154. T6208
   Entrez25898 → P_Entrez25898  (myocyte)

4155. T6209
   Entrez5906 → P_Entrez5906  (myocyte)

4156. T6211
   Entrez9322 → P_Entrez9322  (myocyte)

4157. T6213
   Entrez94104 → P_Entrez94104  (myocyte)

4158. T6214
   Entrez1843 → P_Entrez1843  (myocyte)

4159. T6216
   Entrez10963 → P_Entrez10963  (myocyte)

4160. T6217
   Entrez23451 → P_Entrez23451  (myocyte)

4161. T6218
   Entrez91807 → P_Entrez91807  (myocyte)

4162. T6220
   Entrez6775 → P_Entrez6775  (myocyte)

4163. T6221
   Entrez6194 → P_Entrez6194  (myocyte)

4164. T6222
   Entrez22950 → P_Entrez22950  (myocyte)

4165. T6223
   Entrez638 → P_Entrez638  (myocyte)

4166. T6224
   Entrez11244 → P_Entrez11244  (myocyte)

4167. T6225
   Entrez466 → P_Entrez466  (myocyte)

4168. T6229
   Entrez2768 → P_Entrez2768  (myocyte)

4169. T6230
   Entrez1455 → P_Entrez1455  (myocyte)

4170. T6231
   P_Entrez5591 → Entrez5591  (myocyte)

4171. T6232
   Entrez387082 → P_Entrez387082  (myocyte)

4172. T6233
   Entrez5504 → P_Entrez5504  (myocyte)

4173. T6235
   Entrez390271 → P_Entrez390271  (myocyte)

4174. T6237
   Entrez81697 → P_Entrez81697  (myocyte)

4175. T6240
   P_Entrez9451 → Entrez9451  (myocyte)

4176. T6241
   Entrez26155 → P_Entrez26155  (myocyte)

4177. T6242
   Entrez153 → P_Entrez153  (myocyte)

4178. T6243
   Entrez658 → P_Entrez658  (myocyte)

4179. T6244
   Entrez1232 → P_Entrez1232  (myocyte)

4180. T6245
   Entrez7726 → P_Entrez7726  (myocyte)

4181. T6246
   Entrez5164 → P_Entrez5164  (myocyte)

4182. T6251
   Entrez2308 → P_Entrez2308  (myocyte)

4183. T6252
   Entrez25898 → P_Entrez25898  (myocyte)

4184. T6253
   Entrez26735 → P_Entrez26735  (myocyte)

4185. T6254
   Entrez5834 → P_Entrez5834  (myocyte)

4186. T6257
   Entrez8324 → P_Entrez8324  (myocyte)

4187. T6258
   Entrez2770 → P_Entrez2770  (myocyte)

4188. T6259
   Entrez219958 → P_Entrez219958  (myocyte)

4189. T6261
   Entrez57804 → P_Entrez57804  (myocyte)

4190. T6262
   Entrez4991 → P_Entrez4991  (myocyte)

4191. T6263
   Entrez2308 → P_Entrez2308  (myocyte)

4192. T6264
   Entrez8550 → P_Entrez8550  (myocyte)

4193. T6265
   Entrez8325 → P_Entrez8325  (myocyte)

4194. T6266
   Entrez6342 → P_Entrez6342  (myocyte)

4195. T6267
   Entrez7515 → P_Entrez7515  (myocyte)

4196. T6268
   Entrez6196 → P_Entrez6196  (myocyte)

4197. T6270
   Entrez84254 → P_Entrez84254  (myocyte)

4198. T6272
   Entrez57593 → P_Entrez57593  (myocyte)

4199. T6273
   Entrez660 → P_Entrez660  (myocyte)

4200. T6274
   Entrez5997 → P_Entrez5997  (myocyte)

4201. T6275
   Entrez25771 → P_Entrez25771  (myocyte)

4202. T6276
   Entrez6196 → P_Entrez6196  (myocyte)

4203. T6278
   Entrez7976 → P_Entrez7976  (myocyte)

4204. T6280
   Entrez4792 → P_Entrez4792  (myocyte)

4205. T6281
   Entrez55796 → P_Entrez55796  (myocyte)

4206. T6283
   Entrez7976 → P_Entrez7976  (myocyte)

4207. T6285
   Entrez2549 → P_Entrez2549  (myocyte)

4208. T6286
   Entrez282775 → P_Entrez282775  (myocyte)

4209. T6287
   Entrez51684 → P_Entrez51684  (myocyte)

4210. T6288
   Entrez8048 → P_Entrez8048  (myocyte)

4211. T6289
   Entrez57634 → P_Entrez57634  (myocyte)

4212. T6294
   Entrez2775 → P_Entrez2775  (myocyte)

4213. T6295
   Entrez467 → P_Entrez467  (myocyte)

4214. T6296
   Entrez5527 → P_Entrez5527  (myocyte)

4215. T6297
   Entrez8517 → P_Entrez8517  (myocyte)

4216. T6299
   Entrez6945 → P_Entrez6945  (myocyte)

4217. T6300
   Entrez10921 → P_Entrez10921  (myocyte)

4218. T6302
   Entrez3297 → P_Entrez3297  (myocyte)

4219. T6303
   Entrez482 → P_Entrez482  (myocyte)

4220. T6304
   P_Entrez5257 → Entrez5257  (myocyte)

4221. T6305
   Entrez5328 → P_Entrez5328  (myocyte)

4222. T6307
   Entrez56957 → P_Entrez56957  (myocyte)

4223. T6310
   Entrez9667 → P_Entrez9667  (myocyte)

4224. T6311
   Entrez4303 → P_Entrez4303  (myocyte)

4225. T6312
   Entrez7319 → P_Entrez7319  (myocyte)

4226. T6313
   Entrez7297 → P_Entrez7297  (myocyte)

4227. T6315
   Entrez8048 → P_Entrez8048  (myocyte)

4228. T6316
   Entrez59341 → P_Entrez59341  (myocyte)

4229. T6317
   Entrez4194 → P_Entrez4194  (myocyte)

4230. T6318
   Entrez4998 → P_Entrez4998  (myocyte)

4231. T6320
   Entrez4194 → P_Entrez4194  (myocyte)

4232. T6321
   Entrez5528 → P_Entrez5528  (myocyte)

4233. T6323
   Entrez2153 → P_Entrez2153  (myocyte)

4234. T6326
   P_Entrez808 → Entrez808  (myocyte)

4235. T6328
   Entrez93953 → P_Entrez93953  (myocyte)

4236. T6329
   P_Entrez8355 → Entrez8355  (myocyte)

4237. T6334
   Entrez1856 → P_Entrez1856  (myocyte)

4238. T6339
   Entrez123745 → P_Entrez123745  (myocyte)

4239. T6341
   Entrez2791 → P_Entrez2791  (myocyte)

4240. T6343
   Entrez127933 → P_Entrez127933  (myocyte)

4241. T6344
   Entrez4988 → P_Entrez4988  (myocyte)

4242. T6345
   Entrez100132074 → P_Entrez100132074  (myocyte)

4243. T6347
   Entrez89790 → P_Entrez89790  (myocyte)

4244. T6348
   Entrez1407 → P_Entrez1407  (myocyte)

4245. T6349
   Entrez467 → P_Entrez467  (myocyte)

4246. T6350
   Entrez51764 → P_Entrez51764  (myocyte)

4247. T6351
   Entrez7442 → P_Entrez7442  (myocyte)

4248. T6352
   P_Entrez8312 → Entrez8312  (myocyte)

4249. T6353
   Entrez56033 → P_Entrez56033  (myocyte)

4250. T6355
   Entrez480 → P_Entrez480  (myocyte)

4251. T6356
   Entrez4194 → P_Entrez4194  (myocyte)

4252. T6357
   Entrez55269 → P_Entrez55269  (myocyte)

4253. T6360
   Entrez326 → P_Entrez326  (myocyte)

4254. T6361
   Entrez55796 → P_Entrez55796  (myocyte)

4255. T6362
   Entrez2931 → P_Entrez2931  (myocyte)

4256. T6363
   Entrez347344 → P_Entrez347344  (myocyte)

4257. T6366
   Entrez3985 → P_Entrez3985  (myocyte)

4258. T6369
   Entrez53358 → P_Entrez53358  (myocyte)

4259. T6371
   Entrez100132074 → P_Entrez100132074  (myocyte)

4260. T6372
   Entrez8048 → P_Entrez8048  (myocyte)

4261. T6373
   Entrez10285 → P_Entrez10285  (myocyte)

4262. T6375
   P_Entrez805 → Entrez805  (myocyte)

4263. T6376
   Entrez3164 → P_Entrez3164  (myocyte)

4264. T6377
   Entrez7812 → P_Entrez7812  (myocyte)

4265. T6378
   Entrez119764 → P_Entrez119764  (myocyte)

4266. T6379
   Entrez55616 → P_Entrez55616  (myocyte)

4267. T6380
   Entrez7536 → P_Entrez7536  (myocyte)

4268. T6381
   Entrez2114 → P_Entrez2114  (myocyte)

4269. T6382
   Entrez9775 → P_Entrez9775  (myocyte)

4270. T6384
   Entrez7932 → P_Entrez7932  (myocyte)

4271. T6389
   Entrez3054 → P_Entrez3054  (myocyte)

4272. T6390
   Entrez3958 → P_Entrez3958  (myocyte)

4273. T6391
   Entrez6657 → P_Entrez6657  (myocyte)

4274. T6392
   Entrez127933 → P_Entrez127933  (myocyte)

4275. T6394
   Entrez7867 → P_Entrez7867  (myocyte)

4276. T6395
   Entrez55970 → P_Entrez55970  (myocyte)

4277. T6396
   Entrez4089 → P_Entrez4089  (myocyte)

4278. T6398
   Entrez140809 → P_Entrez140809  (myocyte)

4279. T6400
   Entrez4303 → P_Entrez4303  (myocyte)

4280. T6402
   Entrez3059 → P_Entrez3059  (myocyte)

4281. T6404
   Entrez7205 → P_Entrez7205  (myocyte)

4282. T6405
   Entrez85366 → P_Entrez85366  (myocyte)

4283. T6406
   Entrez7297 → P_Entrez7297  (myocyte)

4284. T6407
   Entrez59345 → P_Entrez59345  (myocyte)

4285. T6412
   Entrez2115 → P_Entrez2115  (myocyte)

4286. T6413
   Entrez119772 → P_Entrez119772  (myocyte)

4287. T6414
   Entrez29118 → P_Entrez29118  (myocyte)

4288. T6415
   Entrez23676 → P_Entrez23676  (myocyte)

4289. T6416
   Entrez1398 → P_Entrez1398  (myocyte)

4290. T6417
   Entrez9533 → P_Entrez9533  (myocyte)

4291. T6418
   Entrez219875 → P_Entrez219875  (myocyte)

4292. T6419
   P_Entrez10059 → Entrez10059  (myocyte)

4293. T6420
   Entrez7494 → P_Entrez7494  (myocyte)

4294. T6422
   Entrez390064 → P_Entrez390064  (myocyte)

4295. T6423
   Entrez6945 → P_Entrez6945  (myocyte)

4296. T6424
   Entrez27254 → P_Entrez27254  (myocyte)

4297. T6425
   Entrez602 → P_Entrez602  (myocyte)

4298. T6426
   Entrez2308 → P_Entrez2308  (myocyte)

4299. T6428
   Entrez5236 → P_Entrez5236  (myocyte)

4300. T6430
   Entrez1234 → P_Entrez1234  (myocyte)

4301. T6431
   Entrez1407 → P_Entrez1407  (myocyte)

4302. T6432
   Entrez8431 → P_Entrez8431  (myocyte)

4303. T6433
   Entrez4792 → P_Entrez4792  (myocyte)

4304. T6434
   P_Entrez163688 → Entrez163688  (myocyte)

4305. T6436
   Entrez8324 → P_Entrez8324  (myocyte)

4306. T6437
   Entrez8048 → P_Entrez8048  (myocyte)

4307. T6438
   Entrez6697 → P_Entrez6697  (myocyte)

4308. T6439
   Entrez3297 → P_Entrez3297  (myocyte)

4309. T6442
   Entrez10963 → P_Entrez10963  (myocyte)

4310. T6443
   Entrez2735 → P_Entrez2735  (myocyte)

4311. T6445
   Entrez127933 → P_Entrez127933  (myocyte)

4312. T6446
   Entrez9459 → P_Entrez9459  (myocyte)

4313. T6448
   Entrez6945 → P_Entrez6945  (myocyte)

4314. T6449
   Entrez9869 → P_Entrez9869  (myocyte)

4315. T6450
   Entrez2788 → P_Entrez2788  (myocyte)

4316. T6453
   Entrez6117 → P_Entrez6117  (myocyte)

4317. T6455
   Entrez6427 → P_Entrez6427  (myocyte)

4318. T6457
   Entrez54984 → P_Entrez54984  (myocyte)

4319. T6458
   P_Entrez52 → Entrez52  (myocyte)

4320. T6460
   Entrez11035 → P_Entrez11035  (myocyte)

4321. T6461
   Entrez3190 → P_Entrez3190  (myocyte)

4322. T6463
   Entrez9533 → P_Entrez9533  (myocyte)

4323. T6465
   Entrez8324 → P_Entrez8324  (myocyte)

4324. T6468
   Entrez8322 → P_Entrez8322  (myocyte)

4325. T6470
   Entrez119695 → P_Entrez119695  (myocyte)

4326. T6471
   Entrez84254 → P_Entrez84254  (myocyte)

4327. T6473
   Entrez51808 → P_Entrez51808  (myocyte)

4328. T6474
   Entrez5511 → P_Entrez5511  (myocyte)

4329. T6475
   Entrez2826 → P_Entrez2826  (myocyte)

4330. T6476
   Entrez2268 → P_Entrez2268  (myocyte)

4331. T6477
   Entrez5519 → P_Entrez5519  (myocyte)

4332. T6478
   Entrez7067 → P_Entrez7067  (myocyte)

4333. T6480
   Entrez7867 → P_Entrez7867  (myocyte)

4334. T6483
   Entrez391107 → P_Entrez391107  (myocyte)

4335. T6484
   Entrez9552 → P_Entrez9552  (myocyte)

4336. T6487
   Entrez2959 → P_Entrez2959  (myocyte)

4337. T6491
   Entrez6605 → P_Entrez6605  (myocyte)

4338. T6492
   Entrez23439 → P_Entrez23439  (myocyte)

4339. T6493
   Entrez51764 → P_Entrez51764  (myocyte)

4340. T6494
   Entrez7855 → P_Entrez7855  (myocyte)

4341. T6495
   Entrez219464 → P_Entrez219464  (myocyte)

4342. T6498
   Entrez1230 → P_Entrez1230  (myocyte)

4343. T6501
   Entrez59341 → P_Entrez59341  (myocyte)

4344. T6502
   Entrez2318 → P_Entrez2318  (myocyte)

4345. T6503
   Entrez2309 → P_Entrez2309  (myocyte)

4346. T6505
   Entrez3265 → P_Entrez3265  (myocyte)

4347. T6506
   Entrez1398 → P_Entrez1398  (myocyte)

4348. T6507
   Entrez6558 → P_Entrez6558  (myocyte)

4349. T6508
   Entrez5290 → P_Entrez5290  (myocyte)

4350. T6510
   Entrez9479 → P_Entrez9479  (myocyte)

4351. T6511
   Entrez90338 → P_Entrez90338  (myocyte)

4352. T6513
   Entrez5139 → P_Entrez5139  (myocyte)

4353. T6514
   Entrez2114 → P_Entrez2114  (myocyte)

4354. T6515
   P_Entrez5261 → Entrez5261  (myocyte)

4355. T6516
   Entrez51283 → P_Entrez51283  (myocyte)

4356. T6519
   Entrez283159 → P_Entrez283159  (myocyte)

4357. T6520
   P_Entrez5255 → Entrez5255  (myocyte)

4358. T6521
   Entrez5688 → P_Entrez5688  (myocyte)

4359. T6522
   Entrez4194 → P_Entrez4194  (myocyte)

4360. T6523
   Entrez23676 → P_Entrez23676  (myocyte)

4361. T6524
   Entrez7791 → P_Entrez7791  (myocyte)

4362. T6525
   Entrez56957 → P_Entrez56957  (myocyte)

4363. T6526
   Entrez51406 → P_Entrez51406  (myocyte)

4364. T6528
   Entrez338751 → P_Entrez338751  (myocyte)

4365. T6529
   Entrez10848 → P_Entrez10848  (myocyte)

4366. T6530
   Entrez94104 → P_Entrez94104  (myocyte)

4367. T6532
   Entrez7812 → P_Entrez7812  (myocyte)

4368. T6533
   Entrez602 → P_Entrez602  (myocyte)

4369. T6535
   Entrez8048 → P_Entrez8048  (myocyte)

4370. T6537
   Entrez219473 → P_Entrez219473  (myocyte)

4371. T6538
   Entrez8325 → P_Entrez8325  (myocyte)

4372. T6539
   Entrez478 → P_Entrez478  (myocyte)

4373. T6540
   Entrez3280 → P_Entrez3280  (myocyte)

4374. T6541
   P_Entrez23175 → Entrez23175  (myocyte)

4375. T6542
   Entrez6672 → P_Entrez6672  (myocyte)

4376. T6543
   Entrez10772 → P_Entrez10772  (myocyte)

4377. T6544
   Entrez2309 → P_Entrez2309  (myocyte)

4378. T6547
   P_Entrez5261 → Entrez5261  (myocyte)

4379. T6548
   Entrez2017 → P_Entrez2017  (myocyte)

4380. T6549
   Entrez6258 → P_Entrez6258  (myocyte)

4381. T6550
   Entrez3845 → P_Entrez3845  (myocyte)

4382. T6551
   Entrez25970 → P_Entrez25970  (myocyte)

4383. T6552
   P_Entrez3014 → Entrez3014  (myocyte)

4384. T6553
   Entrez56339 → P_Entrez56339  (myocyte)

4385. T6554
   Entrez27254 → P_Entrez27254  (myocyte)

4386. T6555
   Entrez9391 → P_Entrez9391  (myocyte)

4387. T6556
   Entrez6945 → P_Entrez6945  (myocyte)

4388. T6557
   Entrez84364 → P_Entrez84364  (myocyte)

4389. T6559
   Entrez387082 → P_Entrez387082  (myocyte)

4390. T6560
   Entrez56478 → P_Entrez56478  (myocyte)

4391. T6561
   Entrez2736 → P_Entrez2736  (myocyte)

4392. T6562
   Entrez3577 → P_Entrez3577  (myocyte)

4393. T6563
   Entrez11183 → P_Entrez11183  (myocyte)

4394. T6566
   Entrez1326 → P_Entrez1326  (myocyte)

4395. T6567
   Entrez219968 → P_Entrez219968  (myocyte)

4396. T6568
   Entrez7442 → P_Entrez7442  (myocyte)

4397. T6569
   Entrez109 → P_Entrez109  (myocyte)

4398. T6570
   Entrez55616 → P_Entrez55616  (myocyte)

4399. T6571
   Entrez127933 → P_Entrez127933  (myocyte)

4400. T6572
   Entrez2309 → P_Entrez2309  (myocyte)

4401. T6573
   Entrez4794 → P_Entrez4794  (myocyte)

4402. T6574
   Entrez401994 → P_Entrez401994  (myocyte)

4403. T6575
   Entrez9667 → P_Entrez9667  (myocyte)

4404. T6577
   Entrez7533 → P_Entrez7533  (myocyte)

4405. T6578
   Entrez54331 → P_Entrez54331  (myocyte)

4406. T6579
   Entrez1822 → P_Entrez1822  (myocyte)

4407. T6580
   Entrez1820 → P_Entrez1820  (myocyte)

4408. T6581
   Entrez10856 → P_Entrez10856  (myocyte)

4409. T6582
   Entrez2149 → P_Entrez2149  (myocyte)

4410. T6583
   Entrez1616 → P_Entrez1616  (myocyte)

4411. T6585
   Entrez10248 → P_Entrez10248  (myocyte)

4412. T6586
   Entrez26189 → P_Entrez26189  (myocyte)

4413. T6587
   Entrez5361 → P_Entrez5361  (myocyte)

4414. T6588
   Entrez5330 → P_Entrez5330  (myocyte)

4415. T6589
   P_Entrez5590 → Entrez5590  (myocyte)

4416. T6590
   Entrez32 → P_Entrez32  (myocyte)

4417. T6591
   Entrez109 → P_Entrez109  (myocyte)

4418. T6592
   Entrez602 → P_Entrez602  (myocyte)

4419. T6593
   Entrez23621 → P_Entrez23621  (myocyte)

4420. T6594
   Entrez391112 → P_Entrez391112  (myocyte)

4421. T6595
   Entrez55796 → P_Entrez55796  (myocyte)

4422. T6596
   P_Entrez6789 → Entrez6789  (myocyte)

4423. T6598
   Entrez91392 → P_Entrez91392  (myocyte)

4424. T6601
   Entrez8479 → P_Entrez8479  (myocyte)

4425. T6602
   Entrez7458 → P_Entrez7458  (myocyte)

4426. T6603
   Entrez4194 → P_Entrez4194  (myocyte)

4427. T6604
   Entrez55544 → P_Entrez55544  (myocyte)

4428. T6605
   Entrez219954 → P_Entrez219954  (myocyte)

4429. T6607
   Entrez5906 → P_Entrez5906  (myocyte)

4430. T6608
   Entrez55796 → P_Entrez55796  (myocyte)

4431. T6611
   Entrez7533 → P_Entrez7533  (myocyte)

4432. T6614
   Entrez1820 → P_Entrez1820  (myocyte)

4433. T6616
   Entrez10803 → P_Entrez10803  (myocyte)

4434. T6617
   Entrez84254 → P_Entrez84254  (myocyte)

4435. T6619
   P_Entrez5257 → Entrez5257  (myocyte)

4436. T6620
   Entrez5528 → P_Entrez5528  (myocyte)

4437. T6621
   Entrez3059 → P_Entrez3059  (myocyte)

4438. T6624
   Entrez4792 → P_Entrez4792  (myocyte)

4439. T6627
   Entrez84153 → P_Entrez84153  (myocyte)

4440. T6628
   Entrez6426 → P_Entrez6426  (myocyte)

4441. T6631
   Entrez390084 → P_Entrez390084  (myocyte)

4442. T6632
   Entrez7533 → P_Entrez7533  (myocyte)

4443. T6635
   Entrez5511 → P_Entrez5511  (myocyte)

4444. T6636
   Entrez6426 → P_Entrez6426  (myocyte)

4445. T6637
   Entrez10856 → P_Entrez10856  (myocyte)

4446. T6638
   Entrez5565 → P_Entrez5565  (myocyte)

4447. T6639
   Entrez7205 → P_Entrez7205  (myocyte)

4448. T6641
   Entrez2869 → P_Entrez2869  (myocyte)

4449. T6642
   P_Entrez3014 → Entrez3014  (myocyte)

4450. T6644
   Entrez7514 → P_Entrez7514  (myocyte)

4451. T6646
   Entrez219429 → P_Entrez219429  (myocyte)

4452. T6647
   Entrez10073 → P_Entrez10073  (myocyte)

4453. T6648
   Entrez1051 → P_Entrez1051  (myocyte)

4454. T6650
   Entrez11035 → P_Entrez11035  (myocyte)

4455. T6655
   Entrez8458 → P_Entrez8458  (myocyte)

4456. T6658
   Entrez1457 → P_Entrez1457  (myocyte)

4457. T6660
   Entrez4089 → P_Entrez4089  (myocyte)

4458. T6665
   Entrez4708 → P_Entrez4708  (myocyte)

4459. T6667
   Entrez3579 → P_Entrez3579  (myocyte)

4460. T6668
   Entrez71 → P_Entrez71  (myocyte)

4461. T6670
   Entrez6427 → P_Entrez6427  (myocyte)

4462. T6671
   P_Entrez8351 → Entrez8351  (myocyte)

4463. T6672
   Entrez8048 → P_Entrez8048  (myocyte)

4464. T6675
   P_Entrez5578 → Entrez5578  (myocyte)

4465. T6678
   Entrez2353 → P_Entrez2353  (myocyte)

4466. T6679
   Entrez8853 → P_Entrez8853  (myocyte)

4467. T6681
   Entrez2107 → P_Entrez2107  (myocyte)

4468. T6682
   Entrez27254 → P_Entrez27254  (myocyte)

4469. T6683
   Entrez486 → P_Entrez486  (myocyte)

4470. T6684
   Entrez3059 → P_Entrez3059  (myocyte)

4471. T6685
   Entrez7531 → P_Entrez7531  (myocyte)

4472. T6687
   Entrez56915 → P_Entrez56915  (myocyte)

4473. T6689
   Entrez2775 → P_Entrez2775  (myocyte)

4474. T6693
   Entrez122748 → P_Entrez122748  (myocyte)

4475. T6695
   Entrez7791 → P_Entrez7791  (myocyte)

4476. T6696
   Entrez7726 → P_Entrez7726  (myocyte)

4477. T6697
   Entrez94104 → P_Entrez94104  (myocyte)

4478. T6698
   Entrez10073 → P_Entrez10073  (myocyte)

4479. T6699
   Entrez2768 → P_Entrez2768  (myocyte)

4480. T6701
   Entrez3784 → P_Entrez3784  (myocyte)

4481. T6703
   Entrez7976 → P_Entrez7976  (myocyte)

4482. T6704
   Entrez660 → P_Entrez660  (myocyte)

4483. T6705
   Entrez2787 → P_Entrez2787  (myocyte)

4484. T6706
   Entrez1459 → P_Entrez1459  (myocyte)

4485. T6707
   Entrez26493 → P_Entrez26493  (myocyte)

4486. T6708
   Entrez2017 → P_Entrez2017  (myocyte)

4487. T6709
   Entrez91807 → P_Entrez91807  (myocyte)

4488. T6717
   Entrez4194 → P_Entrez4194  (myocyte)

4489. T6718
   Entrez7855 → P_Entrez7855  (myocyte)

4490. T6720
   Entrez1524 → P_Entrez1524  (myocyte)

4491. T6722
   Entrez2793 → P_Entrez2793  (myocyte)

4492. T6723
   Entrez11178 → P_Entrez11178  (myocyte)

4493. T6724
   Entrez4869 → P_Entrez4869  (myocyte)

4494. T6725
   Entrez2017 → P_Entrez2017  (myocyte)

4495. T6726
   Entrez55616 → P_Entrez55616  (myocyte)

4496. T6727
   Entrez129401 → P_Entrez129401  (myocyte)

4497. T6729
   Entrez10848 → P_Entrez10848  (myocyte)

4498. T6730
   P_Entrez6608 → Entrez6608  (myocyte)

4499. T6731
   P_Entrez55690 → Entrez55690  (myocyte)

4500. T6732
   Entrez25898 → P_Entrez25898  (myocyte)

4501. T6733
   Entrez219493 → P_Entrez219493  (myocyte)

4502. T6734
   Entrez4659 → P_Entrez4659  (myocyte)

4503. T6738
   Entrez8048 → P_Entrez8048  (myocyte)

4504. T6740
   Entrez81300 → P_Entrez81300  (myocyte)

4505. T6741
   Entrez2149 → P_Entrez2149  (myocyte)

4506. T6742
   Entrez602 → P_Entrez602  (myocyte)

4507. T6745
   Entrez5236 → P_Entrez5236  (myocyte)

4508. T6746
   Entrez442194 → P_Entrez442194  (myocyte)

4509. T6747
   Entrez1855 → P_Entrez1855  (myocyte)

4510. T6748
   Entrez7812 → P_Entrez7812  (myocyte)

4511. T6750
   Entrez6546 → P_Entrez6546  (myocyte)

4512. T6752
   Entrez7738 → P_Entrez7738  (myocyte)

4513. T6753
   Entrez94104 → P_Entrez94104  (myocyte)

4514. T6754
   Entrez11331 → P_Entrez11331  (myocyte)

4515. T6755
   Entrez81887 → P_Entrez81887  (myocyte)

4516. T6758
   Entrez8874 → P_Entrez8874  (myocyte)

4517. T6760
   Entrez283092 → P_Entrez283092  (myocyte)

4518. T6762
   Entrez1642 → P_Entrez1642  (myocyte)

4519. T6763
   P_Entrez801 → Entrez801  (myocyte)

4520. T6765
   P_Entrez1523 → Entrez1523  (myocyte)

4521. T6766
   Entrez8323 → P_Entrez8323  (myocyte)

4522. T6767
   Entrez94104 → P_Entrez94104  (myocyte)

4523. T6768
   Entrez6324 → P_Entrez6324  (myocyte)

4524. T6771
   Entrez10155 → P_Entrez10155  (myocyte)

4525. T6772
   Entrez120787 → P_Entrez120787  (myocyte)

4526. T6773
   Entrez5664 → P_Entrez5664  (myocyte)

4527. T6774
   Entrez326 → P_Entrez326  (myocyte)

4528. T6776
   P_Entrez5590 → Entrez5590  (myocyte)

4529. T6778
   Entrez403239 → P_Entrez403239  (myocyte)

4530. T6780
   Entrez7035 → P_Entrez7035  (myocyte)

4531. T6781
   Entrez29068 → P_Entrez29068  (myocyte)

4532. T6782
   Entrez3784 → P_Entrez3784  (myocyte)

4533. T6785
   Entrez10848 → P_Entrez10848  (myocyte)

4534. T6786
   Entrez7297 → P_Entrez7297  (myocyte)

4535. T6790
   Entrez147929 → P_Entrez147929  (myocyte)

4536. T6792
   Entrez127933 → P_Entrez127933  (myocyte)

4537. T6793
   Entrez59345 → P_Entrez59345  (myocyte)

4538. T6794
   Entrez1820 → P_Entrez1820  (myocyte)

4539. T6795
   Entrez51692 → P_Entrez51692  (myocyte)

4540. T6799
   P_Entrez5257 → Entrez5257  (myocyte)

4541. T6800
   Entrez390321 → P_Entrez390321  (myocyte)

4542. T6801
   Entrez7428 → P_Entrez7428  (myocyte)

4543. T6806
   P_Entrez5256 → Entrez5256  (myocyte)

4544. T6807
   Entrez4303 → P_Entrez4303  (myocyte)

4545. T6808
   Entrez55233 → P_Entrez55233  (myocyte)

4546. T6809
   Entrez3059 → P_Entrez3059  (myocyte)

4547. T6810
   Entrez6050 → P_Entrez6050  (myocyte)

4548. T6812
   Entrez51808 → P_Entrez51808  (myocyte)

4549. T6813
   Entrez8517 → P_Entrez8517  (myocyte)

4550. T6814
   Entrez51406 → P_Entrez51406  (myocyte)

4551. T6816
   P_Entrez6788 → Entrez6788  (myocyte)

4552. T6817
   Entrez4070 → P_Entrez4070  (myocyte)

4553. T6818
   Entrez2309 → P_Entrez2309  (myocyte)

4554. T6819
   Entrez51283 → P_Entrez51283  (myocyte)

4555. T6820
   Entrez10155 → P_Entrez10155  (myocyte)

4556. T6821
   Entrez390152 → P_Entrez390152  (myocyte)

4557. T6822
   Entrez4221 → P_Entrez4221  (myocyte)

4558. T6823
   P_Entrez5778 → Entrez5778  (myocyte)

4559. T6824
   Entrez83737 → P_Entrez83737  (myocyte)

4560. T6825
   Entrez5739 → P_Entrez5739  (myocyte)

4561. T6827
   Entrez79837 → P_Entrez79837  (myocyte)

4562. T6828
   Entrez4188 → P_Entrez4188  (myocyte)

4563. T6835
   Entrez51764 → P_Entrez51764  (myocyte)

4564. T6836
   Entrez8324 → P_Entrez8324  (myocyte)

4565. T6837
   Entrez129401 → P_Entrez129401  (myocyte)

4566. T6838
   Entrez8048 → P_Entrez8048  (myocyte)

4567. T6839
   Entrez6945 → P_Entrez6945  (myocyte)

4568. T6841
   Entrez32 → P_Entrez32  (myocyte)

4569. T6843
   Entrez26534 → P_Entrez26534  (myocyte)

4570. T6844
   Entrez4205 → P_Entrez4205  (myocyte)

4571. T6845
   Entrez55616 → P_Entrez55616  (myocyte)

4572. T6846
   Entrez7247 → P_Entrez7247  (myocyte)

4573. T6848
   Entrez1649 → P_Entrez1649  (myocyte)

4574. T6849
   Entrez2792 → P_Entrez2792  (myocyte)

4575. T6850
   Entrez238 → P_Entrez238  (myocyte)

4576. T6855
   Entrez391190 → P_Entrez391190  (myocyte)

4577. T6856
   Entrez55796 → P_Entrez55796  (myocyte)

4578. T6858
   Entrez2209 → P_Entrez2209  (myocyte)

4579. T6860
   Entrez6452 → P_Entrez6452  (myocyte)

4580. T6861
   P_Entrez6606 → Entrez6606  (myocyte)

4581. T6862
   Entrez127933 → P_Entrez127933  (myocyte)

4582. T6863
   Entrez6721 → P_Entrez6721  (myocyte)

4583. T6867
   Entrez1647 → P_Entrez1647  (myocyte)

4584. T6868
   Entrez1398 → P_Entrez1398  (myocyte)

4585. T6872
   Entrez1649 → P_Entrez1649  (myocyte)

4586. T6873
   Entrez7319 → P_Entrez7319  (myocyte)

4587. T6875
   Entrez56915 → P_Entrez56915  (myocyte)

4588. T6876
   Entrez5782 → P_Entrez5782  (myocyte)

4589. T6877
   Entrez1975 → P_Entrez1975  (myocyte)

4590. T6878
   Entrez9459 → P_Entrez9459  (myocyte)

4591. T6879
   Entrez3991 → P_Entrez3991  (myocyte)

4592. T6881
   Entrez3779 → P_Entrez3779  (myocyte)

4593. T6882
   Entrez84365 → P_Entrez84365  (myocyte)

4594. T6883
   Entrez7533 → P_Entrez7533  (myocyte)

4595. T6884
   Entrez5336 → P_Entrez5336  (myocyte)

4596. T6885
   Entrez1831 → P_Entrez1831  (myocyte)

4597. T6886
   P_Entrez55690 → Entrez55690  (myocyte)

4598. T6888
   Entrez7319 → P_Entrez7319  (myocyte)

4599. T6890
   Entrez4988 → P_Entrez4988  (myocyte)

4600. T6892
   Entrez504190 → P_Entrez504190  (myocyte)

4601. T6893
   P_Entrez8330 → Entrez8330  (myocyte)

4602. T6894
   Entrez8853 → P_Entrez8853  (myocyte)

4603. T6897
   Entrez2792 → P_Entrez2792  (myocyte)

4604. T6898
   Entrez6332 → P_Entrez6332  (myocyte)

4605. T6899
   Entrez2309 → P_Entrez2309  (myocyte)

4606. T6900
   Entrez100132074 → P_Entrez100132074  (myocyte)

4607. T6901
   Entrez54487 → P_Entrez54487  (myocyte)

4608. T6902
   Entrez2309 → P_Entrez2309  (myocyte)

4609. T6903
   Entrez81608 → P_Entrez81608  (myocyte)

4610. T6905
   Entrez4752 → P_Entrez4752  (myocyte)

4611. T6906
   Entrez23636 → P_Entrez23636  (myocyte)

4612. T6907
   Entrez7867 → P_Entrez7867  (myocyte)

4613. T6908
   P_Entrez1434 → Entrez1434  (myocyte)

4614. T6909
   Entrez7726 → P_Entrez7726  (myocyte)

4615. T6910
   Entrez91807 → P_Entrez91807  (myocyte)

4616. T6911
   Entrez9181 → P_Entrez9181  (myocyte)

4617. T6912
   Entrez5089 → P_Entrez5089  (myocyte)

4618. T6913
   Entrez22981 → P_Entrez22981  (myocyte)

4619. T6915
   Entrez6431 → P_Entrez6431  (myocyte)

4620. T6916
   Entrez51808 → P_Entrez51808  (myocyte)

4621. T6917
   Entrez2215 → P_Entrez2215  (myocyte)

4622. T6918
   Entrez4084 → P_Entrez4084  (myocyte)

4623. T6920
   Entrez6672 → P_Entrez6672  (myocyte)

4624. T6922
   Entrez8323 → P_Entrez8323  (myocyte)

4625. T6923
   Entrez6431 → P_Entrez6431  (myocyte)

4626. T6925
   Entrez25970 → P_Entrez25970  (myocyte)

4627. T6926
   Entrez7428 → P_Entrez7428  (myocyte)

4628. T6928
   Entrez478 → P_Entrez478  (myocyte)

4629. T6929
   Entrez10155 → P_Entrez10155  (myocyte)

4630. T6930
   Entrez81050 → P_Entrez81050  (myocyte)